De Novo Triacylglycerol Biosynthesis TG(10:0/a-21:0/i-14:0) (SMP0101513, PW102553)

Organism: Mus musculus
Category: Metabolic

Description
A triglyceride (TG, triacylglycerol, TAG, or triacylglyceride) is an ester derived from glycerol and three fatty acids. Triglycerides are the main constituents of body fat in humans and other animals, as well as vegetable fat. They are also present in the blood to enable the bidirectional transference of adipose fat and blood glucose from the liver, and are a major component of human skin oils (Wikipedia). De novo biosynthesis of triglycerides is also known as the phosphatidic acid pathway, and it is mainly associated with the liver and adipose tissue. All membrane-localized enzymes are coloured dark green in the image. First, dihydroxyacetone phosphate (or glycerone phosphate) from glycolysis is used by the cytosolic enzyme glycerol-3-phosphate dehydrogenase [NAD(+)] to synthesize sn-glycerol 3-phosphate. Second, the mitochondrial outer membrane enzyme glycerol-3-phosphate acyltransferase esterifies an acyl-group to the sn-1 position of sn-glycerol 3-phosphate to form 1-acyl-sn-glycerol 3-phosphate (lysophosphatidic acid or LPA). The next three steps are localized to the endoplasmic reticulum membrane. The enzyme 1-acyl-sn-glycerol-3-phosphate acyltransferase converts LPA into phosphatidic acid (1,2-diacyl-sn-glycerol 3-phosphate) by esterifying an acyl-group to the sn-2 position of the glycerol backbone. Next, magnesium-dependent phosphatidate phosphatase catalyzes the conversion of phosphatidic acid into diacylglycerol. Last, the enzyme diacylglycerol O-acyltransferase synthesizes triacylglycerol from diacylglycerol and a fatty acyl-CoA.

Proteins
Diacylglycerol O-acyltransferase 1 (Dgat1, Q9Z2A7); Glycerol-3-phosphate acyltransferase 1, mitochondrial (Gpam, Q61586); Phosphatidate phosphatase LPIN1 (Lpin1, Q91ZP3); 1-acyl-sn-glycerol-3-phosphate acyltransferase beta (Agpat2, Q8K3K7); Glycerol-3-phosphate dehydrogenase [NAD(+)], cytoplasmic (Gpd1, P13707)

Metabolites
Anteisoheneicosanoyl-CoA; Coenzyme A; DG(10:0/a-21:0/0:0); Decanoyl-CoA; Dihydroxyacetone phosphate; Glycerol 3-phosphate; Hydrogen Ion; Isotetradecanoyl-CoA; LPA(10:0/0:0); NAD; NADH; PA(10:0/a-21:0); Phosphate; TG(10:0/a-21:0/i-14:0); Water

Reactions and transport
1. NADH + Dihydroxyacetone phosphate + Hydrogen Ion => NAD + Glycerol 3-phosphate; catalyst: Glycerol-3-phosphate dehydrogenase [NAD(+)], cytoplasmic (Gpd1)
2. Decanoyl-CoA + Glycerol 3-phosphate => Coenzyme A + LPA(10:0/0:0); catalyst: Glycerol-3-phosphate acyltransferase 1, mitochondrial (Gpam)
3. Transport: LPA(10:0/0:0) [Mitochondrial Outer Membrane] => LPA(10:0/0:0) [Endoplasmic Reticulum Membrane]
4. Anteisoheneicosanoyl-CoA + LPA(10:0/0:0) => Coenzyme A + PA(10:0/a-21:0); catalyst: 1-acyl-sn-glycerol-3-phosphate acyltransferase beta (Agpat2)
5. Water + PA(10:0/a-21:0) => DG(10:0/a-21:0/0:0) + Phosphate; catalyst: Phosphatidate phosphatase LPIN1 (Lpin1)
6. Isotetradecanoyl-CoA + DG(10:0/a-21:0/0:0) => Coenzyme A + TG(10:0/a-21:0/i-14:0); catalyst: Diacylglycerol O-acyltransferase 1 (Dgat1)

Linked pathways
Glycolysis via Dihydroxyacetone phosphate